D-Glutamine and D-glutamate metabolism in Chlamydia psittaci GR9
Subsystem of Path2Models BMID000000142051, a genome-scale metabolic model of Chlamydia psittaci GR9. It holds 1 reaction and 1 gene.
The model assigns no subsystems; reactions are grouped by the KEGG pathway of their KEGG reaction, so a group may be only a fragment of its pathway. Arrows are two-way because the pipeline did not curate directions.

reaction | equation | compartment | EC | gene rule | PMID
MNXR5205_i: UDP-N-acetylmuramoyl-L-alanine:D-glutamate ligase(ADP-forming) | H(+) + ADP + phosphate + UDP-N-acetylmuramoyl-L-alanyl-D-glutamate(4-) ⇌ UDP-N-acetylmuramoyl-L-alaninate(3-) + ATP + D-glutamate | intracellular | 6.3.2.9 | B598_0919 | -